A KEGG organism pathway
Organism: Arcobacter sp. 15-2 (Prokaryotes > Bacteria > Campylobacterota > Arcobacter)
Derived from the reference map by orthology, which does not show that the pathway is active here.
Only part of this genome's gene assignments is listed here.

Reactions
  Sulfate <=> Adenylyl sulfate. ATP + Sulfate <=> Diphosphate + Adenylyl sulfate (R00529, EC 2.7.7.4). Catalysed by sulfate adenylyltransferase subunit 2: cysD (ALC152_07630).

The pathway described above: Sulfur metabolism - Arcobacter sp. 15-2
KEGG pathway arco00920
Class: Metabolism > Energy metabolism
